Glycine, serine and threonine metabolism in Gardnerella vaginalis
Subsystem of 2702.468 (emmamglass/bacterialvaginosis_interactions), a genome-scale metabolic model of Gardnerella vaginalis. It holds 11 reactions and 12 genes.
The model file names no subsystems; reactions are grouped by the subsystem or pathway that their identifiers have in BiGG, VMH, KEGG or MetaCyc, so a group may be only a fragment of its pathway.
Identifiers like blo:BL0493 are KEGG genes, often of other species, which seem to stand in for this genome's matching genes.

1. Aspartate Kinase (rxn27724_c), EC 2.7.2.4
   ATP + L-Aspartate <-> ADP + 4-Phospho-L-aspartate  (cytosol)
   Genes: blo:BL0493 or gvg:HMPREF0421_20042

2. Aspartate-Semialdehyde Dehydrogenase (rxn33374_c), EC 1.2.1.11
   4-Phospho-L-aspartate + NADPH + H+ <-> L-Aspartate4-semialdehyde + NADP + Phosphate  (cytosol)
   Genes: kci:CKCE_0405 or gva:HMPREF0424_0130

3. Homoserine Dehydrogenase (rxn27933_c), EC 1.1.1.3
   L-Homoserine + NAD <-> NADH + H+ + L-Aspartate4-semialdehyde  (cytosol)
   Genes: gva:HMPREF0424_1231

4. Homoserine Dehydrogenase (rxn27932_c), EC 1.1.1.3
   NADP + L-Homoserine <-> NADPH + H+ + L-Aspartate4-semialdehyde  (cytosol)
   Genes: gva:HMPREF0424_1231

5. L-O-Phosphoserine phosphohydrolase (rxn30983_c), EC 3.1.3.3
   phosphoserine + H2O -> Phosphate + L-Serine  (cytosol)
   Genes: gva:HMPREF0424_0898

6. 5,10-Methylenetetrahydrofolate:glycine hydroxymethyltransferase (rxn38130_c), EC 2.1.2.1
   L-Serine + Tetrahydrofolate <-> 5-10-Methylenetetrahydrofolate + H2O + Glycine  (cytosol)
   Genes: emt:CPZ25_004365

7. L-Serine Ammonia-Lyase (rxn32961_c), EC 4.2.1.13, 4.3.1.17, 4.3.1.19
   L-Serine -> NH3 + Pyruvate  (cytosol)
   Genes: gva:HMPREF0424_0569

8. Tryptophan Synthase (rxn33994_c), EC 4.2.1.20
   L-Serine + Indoleglycerol phosphate <-> H2O + L-Tryptophan + Glyceraldehyde3-phosphate  (cytosol)
   Genes: gva:HMPREF0424_1349

9. Creatine amidinohydrolase (rxn01142_c), EC 3.5.3.3
   Creatine + H2O -> Urea + Sarcosine  (cytosol)
   Genes: bph:Bphy_6284

10. ATP:L-homoserine O-phosphotransferase (rxn38153_c), EC 2.7.1.39
   ATP + L-Homoserine -> ADP + H+ + O-Phospho-L-homoserine  (cytosol)
   Genes: gva:HMPREF0424_1230

11. O-Phospho-L-homoserine phospho-lyase (adding water) (rxn31088_c), EC 4.2.3.1, 4.2.99.2
   O-Phospho-L-homoserine + H2O -> L-Threonine + Phosphate  (cytosol)
   Genes: gva:HMPREF0424_1019